DNA replication - Bifidobacterium breve JCM 7019
KEGG pathway bbrc03030
Organism: Bifidobacterium breve JCM 7019 (Prokaryotes > Bacteria > Actinomycetota > Bifidobacterium)
Genes are placed on KEGG's reference pathway by orthology. The organism may not use every step.
Class: Genetic Information Processing > Replication and repair

Genes
  B7019_0608: DNA polymerase III alpha subunit [K02342; EC 2.7.7.7]
  B7019_1484: DNA polymerase III alpha subunit [K02337; EC 2.7.7.7]
  B7019_0142: DNA polymerase III subunit gamma/tau [K02343; EC 2.7.7.7]
  B7019_0173: DNA polymerase III, delta' subunit [K02341; EC 2.7.7.7]
  B7019_1196: DNA polymerase III, delta subunit [K02340; EC 2.7.7.7]
  B7019_0002: DNA polymerase III, beta chain [K02338; EC 2.7.7.7]
  B7019_0228: Replicative DNA helicase [K02314; EC 5.6.2.3]
  B7019_1246: Replicative DNA helicase [K02314; EC 5.6.2.3]
  B7019_0506: DNA primase [K02316; EC 2.7.7.101]
  B7019_0238: Single-strand DNA binding protein [K03111]
  B7019_0985: Single-strand DNA binding protein [K03111]
  B7019_1661: Single-strand DNA binding protein [K03111]
  B7019_1768: Ribonuclease HI [K03469; EC 3.1.26.4]
  B7019_0375: Ribonuclease HII [K03470; EC 3.1.26.4]
  B7019_0735: DNA polymerase I [K02335; EC 2.7.7.7]
  B7019_0641: NAD-dependent DNA ligase [K01972; EC 6.5.1.2]
